2-Acyl-sn-glycero-3-phosphoethanolamine (N-C16:0) metabolism (SMP0681609)

Organism: Aeromonas salmonicida
Category: Metabolite Pathway / Metabolic
Propagated by homology from SMP0653518

Summary
The metabolism of 1-Acyl-sn-glycero-3-phosphoethanolamine compounds represents a tightly coordinated sequence of biosynthetic and degradative processes that connect lipid metabolism with central carbon pathways such as glycolysis. The pathway typically begins with the formation of glycerol 3-phosphate, generated through the NADPH-dependent reduction of dihydroxyacetone phosphate (DHAP) by glycerol-3-phosphate dehydrogenase, linking the lipid pathway to glycolytic intermediates. This glycerol 3-phosphate then serves as a foundational scaffold for phospholipid biosynthesis. In the first acylation step, glycerol-3-phosphate acyltransferase transfers an acyl group from a corresponding acyl-CoA (such as lauroyl-, myristoyl-, or palmitoyl-CoA) to the sn-1 position, producing a lysophosphatidic acid (LysoPA) species. A second acyl chain, typically unsaturated, is added at the sn-2 position by 1-acylglycerol-3-phosphate O-acyltransferase, forming a fully acylated phosphatidic acid (PA). This PA is then activated by CDP-diglyceride synthetase using cytidine triphosphate (CTP) to yield CDP-diacylglycerol (CDP-DG), a key intermediate in the biosynthesis of phospholipids. Through the action of phosphatidylserine synthase, L-serine is incorporated to form phosphatidylserine (PS), which is subsequently decarboxylated by phosphatidylserine decarboxylase to produce phosphatidylethanolamine (PE). This PE can then undergo N-acylation of its ethanolamine headgroup, catalyzed by phospholipase A1, which transfers an additional acyl group (often saturated) from an acyl-CoA to form 1-Acyl-sn-glycero-3-phosphoethanolamine (N-acyl-PE). At this point, the N-acyl-PE molecule may function as a membrane-associated signaling or structural lipid. However, it can also be routed back into central metabolism. Glycerophosphoryl diester phosphodiesterase hydrolyzes the compound to yield 1-acyl-sn-glycerol 3-phosphate, ethanolamine, and a proton. The liberated ethanolamine is further catabolized by ethanolamine ammonia-lyase, which converts it into acetaldehyde and ammonia. Acetaldehyde is then oxidized by acetaldehyde dehydrogenase in the presence of NAD⁺ and Coenzyme A to form acetyl-CoA, a core metabolic intermediate that feeds directly into the TCA cycle or glycolysis via the acetyl-CoA.